Energy Metabolism in an organism or community that the file does not name
Subsystem of NL_bin_26_pep (JianfengLiu1/Biohydrogen_GEMs_iMeta), a genome-scale metabolic model of an organism or community that the file does not name. It holds 5 reactions and 8 genes.
The model file names no subsystems; reactions are grouped by the subsystem or pathway that their identifiers have in BiGG, VMH, KEGG or MetaCyc, so a group may be only a fragment of its pathway.

1. Ferredoxin NADPH linked hydrogenase (HYDFDN2r)
   Ferredoxin (oxidized form 4:2) + 2 Hydrogen + Nicotinamide adenine dinucleotide phosphate <-> Ferredoxin (reduced form 4:2) + 3 H+ + Nicotinamide adenine dinucleotide phosphate - reduced  (cytosol)

2. Cytochrome-c oxidase (2 protons translocated) periplasm (CYOO2pp), EC 1.9.3.1
   2 Ferrocytochrome C [cytosol] + 4 H+ [cytosol] + 0.5 O2 [cytosol] -> 2 Ferricytochrome c [cytosol] + H2O [cytosol] + 2 H+ [periplasm]
   Genes: NL_bin_26_GM000906

3. Menaquinone cytochrome oxidoreductase (periplasmic) 3 proton translocated / 2e- (CYTMQOR3pp)
   2 Ferricytochrome c [cytosol] + H+ [cytosol] + Menaquinol 8 [cytosol] -> 2 Ferrocytochrome C [cytosol] + 3 H+ [periplasm] + Menaquinone 8 [cytosol]
   Genes: NL_bin_26_GM001657 and NL_bin_26_GM001658

4. Menaquinone:FAD oxidoreductase (FADMQOR)
   Flavin adenine dinucleotide reduced + Menaquinone 8 -> Flavin adenine dinucleotide oxidized + Menaquinol 8  (cytosol)
   Genes: NL_bin_26_GM000232 or (NL_bin_26_GM000231 and NL_bin_26_GM000358)

5. Formate Dehydrogenase (menaquinone-8) (periplasm) 2 protons (FDH5r2pp), EC 1.2.2.1
   Formate [periplasm] + 3 H+ [cytosol] + Menaquinone 8 [cytosol] -> CO2 [periplasm] + 2 H+ [periplasm] + Menaquinol 8 [cytosol]
   Genes: NL_bin_26_GM001102 and NL_bin_26_GM001103

Genes: NL_bin_26_GM000906, NL_bin_26_GM001657, NL_bin_26_GM001658, NL_bin_26_GM000232, NL_bin_26_GM000231, NL_bin_26_GM000358, NL_bin_26_GM001102, NL_bin_26_GM001103